De Novo Triacylglycerol Biosynthesis TG(18:2(9Z,12Z)/18:4(6Z,9Z,12Z,15Z)/22:5(7Z,10Z,13Z,16Z,19Z)) (SMP0066700, PW067710)

Organism: Mus musculus
Category: Metabolic

Summary:
A triglyceride (TG, triacylglycerol, TAG, or triacylglyceride) is an ester derived from glycerol and three fatty acids. Triglycerides are the main constituents of body fat in humans and other animals, as well as vegetable fat. They are also present in the blood to enable the bidirectional transference of adipose fat and blood glucose from the liver, and are a major component of human skin oils (Wikipedia). De novo biosynthesis of triglycerides is also known as the phosphatidic acid pathway, and it is mainly associated with the liver and adipose tissue. All membrane-localized enzymes are coloured dark green in the image. First, dihydroxyacetone phosphate (or glycerone phosphate) from glycolysis is used by the cytosolic enzyme glycerol-3-phosphate dehydrogenase [NAD(+)] to synthesize sn-glycerol 3-phosphate. Second, the mitochondrial outer membrane enzyme glycerol-3-phosphate acyltransferase esterifies an acyl-group to the sn-1 position of sn-glycerol 3-phosphate to form 1-acyl-sn-glycerol 3-phosphate (lysophosphatidic acid or LPA). The next three steps are localized to the endoplasmic reticulum membrane. The enzyme 1-acyl-sn-glycerol-3-phosphate acyltransferase converts LPA into phosphatidic acid (1,2-diacyl-sn-glycerol 3-phosphate) by esterifying an acyl-group to the sn-2 position of the glycerol backbone. Next, magnesium-dependent phosphatidate phosphatase catalyzes the conversion of phosphatidic acid into diacylglycerol. Last, the enzyme diacylglycerol O-acyltransferase synthesizes triacylglycerol from diacylglycerol and a fatty acyl-CoA.

Steps:
1. NADH + Dihydroxyacetone phosphate + Hydrogen Ion => NAD + Glycerol 3-phosphate; catalysed by Glycerol-3-phosphate dehydrogenase [NAD(+)], cytoplasmic (Gpd1)
2. Linoleoyl-CoA + Glycerol 3-phosphate => Coenzyme A + LPA(18:2(9Z,12Z)/0:0); catalysed by Glycerol-3-phosphate acyltransferase 1, mitochondrial (Gpam)
3. Transport: LPA(18:2(9Z,12Z)/0:0) [Mitochondrial Outer Membrane] => LPA(18:2(9Z,12Z)/0:0) [Endoplasmic Reticulum Membrane]
4. LPA(18:2(9Z,12Z)/0:0) + Stearidonoyl-CoA => Coenzyme A + PA(18:2(9Z,12Z)/18:4(6Z,9Z,12Z,15Z)); catalysed by 1-acyl-sn-glycerol-3-phosphate acyltransferase beta (Agpat2)
5. Water + PA(18:2(9Z,12Z)/18:4(6Z,9Z,12Z,15Z)) => DG(18:2(9Z,12Z)/18:4(6Z,9Z,12Z,15Z)/0:0) + Phosphate; catalysed by Phosphatidate phosphatase LPIN1 (Lpin1)
6. Clupanodonoyl-CoA + DG(18:2(9Z,12Z)/18:4(6Z,9Z,12Z,15Z)/0:0) => Coenzyme A + TG(18:2(9Z,12Z)/18:4(6Z,9Z,12Z,15Z)/22:5(7Z,10Z,13Z,16Z,19Z)); catalysed by Diacylglycerol O-acyltransferase 1 (Dgat1)

Linked pathways:
Glycolysis via Dihydroxyacetone phosphate

Proteins:
Diacylglycerol O-acyltransferase 1 (Dgat1, Q9Z2A7); Glycerol-3-phosphate acyltransferase 1, mitochondrial (Gpam, Q61586); Phosphatidate phosphatase LPIN1 (Lpin1, Q91ZP3); 1-acyl-sn-glycerol-3-phosphate acyltransferase beta (Agpat2, Q8K3K7); Glycerol-3-phosphate dehydrogenase [NAD(+)], cytoplasmic (Gpd1, P13707)

Metabolites:
Clupanodonoyl-CoA; Coenzyme A; DG(18:2(9Z,12Z)/18:4(6Z,9Z,12Z,15Z)/0:0); Dihydroxyacetone phosphate; Glycerol 3-phosphate; Hydrogen Ion; LPA(18:2(9Z,12Z)/0:0); Linoleoyl-CoA; NAD; NADH; PA(18:2(9Z,12Z)/18:4(6Z,9Z,12Z,15Z)); Phosphate; Stearidonoyl-CoA; TG(18:2(9Z,12Z)/18:4(6Z,9Z,12Z,15Z)/22:5(7Z,10Z,13Z,16Z,19Z)); Water